AGORA2 Salmonella enterica subsp enterica serovar Kentucky str CVM29188: Histidine metabolism
Organism: Salmonella enterica subsp enterica serovar Kentucky str CVM29188
19 reactions and 27 genes.

reaction | equation | compartment | EC | gene rule | PMID
ATP phosphoribosyltransferase | ATP + 5-Phospho-alpha-D-ribose 1-diphosphate => Diphosphate + 1-(5-Phosphoribosyl)-ATP | cytosol | 2.4.2.17 | 439842.1.1854_1.peg | -
phosphoribosyl-ATP pyrophosphatase | H2O + 1-(5-Phosphoribosyl)-ATP => H+ + Diphosphate + 1-(5-Phosphoribosyl)-AMP | cytosol | 3.6.1.31 | 439842.1.1861_5_4.peg | -
phosphoribosyl-AMP cyclohydrolase | H2O + 1-(5-Phosphoribosyl)-AMP => 1-(5-Phosphoribosyl)-5-[(5-phosphoribosylamino)methylideneamino]imidazole-4-carboxamide | cytosol | 3.5.4.19 | 439842.1.1861_5_4.peg | -
1-(5-phosphoribosyl)-5-[(5-phosphoribosylamino)methylideneamino)imidazole-4-carboxamide isomerase | 1-(5-Phosphoribosyl)-5-[(5-phosphoribosylamino)methylideneamino]imidazole-4-carboxamide <=> 5-[(5-phospho-1-deoxyribulos-1-ylamino)methylideneamino]-1-(5-phosphoribosyl)imidazole-4-carboxamide | cytosol | 5.3.1.16 | 439842.1.1859_6.peg | -
Imidazole-glycerol-3-phosphate synthase | L-glutamine + 5-[(5-phospho-1-deoxyribulos-1-ylamino)methylideneamino]-1-(5-phosphoribosyl)imidazole-4-carboxamide => 5-Amino-1-(5-Phospho-D-ribosyl)imidazole-4-carboxamide + D-erythro-1-(Imidazol-4-yl)glycerol 3-phosphate + L-glutamate + H+ | cytosol | 2.4.2.- | 439842.1.1858_7.peg | -
imidazoleglycerol-phosphate dehydratase | D-erythro-1-(Imidazol-4-yl)glycerol 3-phosphate => H2O + 3-(Imidazol-4-yl)-2-oxopropyl phosphate | cytosol | 4.2.1.19 | 439842.1.1857_11_8.peg | -
Histidinol-phosphate aminotransferase (EC 2.6.1.9) | 2-Oxoglutarate + L-Histidinol phosphate <=> L-glutamate + 3-(Imidazol-4-yl)-2-oxopropyl phosphate | cytosol | 2.6.1.9 | 439842.1.1856_9.peg | -
histidinol-phosphatase | H2O + L-Histidinol phosphate => L-Histidinol + phosphate | cytosol | 3.1.3.15 | 439842.1.1857_11_8.peg | -
histidinol dehydrogenase | H2O + L-Histidinol + 2 NAD+ => 3 H+ + L-histidine + 2 NADH | cytosol | 1.1.1.23 | 439842.1.1855_15.peg | -
Histidase | L-histidine => Ammonium + Urocanate | cytosol | 4.3.1.3 | SEKA_RS08645 or WP_001095243.1 | -
Urocanase | H2O + Urocanate => 4-Imidazolone-5-propanoate | cytosol | 4.2.1.49 | SEKA_RS08640 or WP_001115206.1 | -
Imidazolonepropionase | 4-Imidazolone-5-propanoate + H2O => N-Formimidoyl-L-glutamate + H+ | cytosol | 3.5.2.7 | SEKA_RS08625 or WP_001249475.1 | -
formimidoylglutamase | N-Formimidoyl-L-glutamate + H2O + H+ => Formamide + L-glutamate | cytosol | 3.5.3.8 | SEKA_RS08630 or SEKA_RS24055 | -
Histidine Decarboxylase | H+ + L-histidine => CO2 + Histamine | cytosol | 4.1.1.22, 4.1.1.28 | WP_001005548.1 or SEKA_RS23800 | -
L-histidinol:NAD+ oxidoreductase | L-Histidinol + NAD+ <=> H+ + L-Histidinal + NADH | cytosol | - | (SEKA_RS14600 or WP_000009623.1) or (WP_000009623.1 or SEKA_RS14600) | -
L-histidinal:NAD+ oxidoreductase | H2O + L-Histidinal + NAD+ => 2 H+ + L-histidine + NADH | cytosol | - | (WP_000009623.1 or SEKA_RS14600) or (WP_000009623.1 or SEKA_RS14600) | -
Imidazole Acetaldeyde Dehydrogenase | H2O + imidazole-4-acetaldehyde + NAD+ => 2 H+ + imidazol-4-ylacetate + NADH | cytosol | 1.2.1.3 | WP_000183988.1 or WP_001075641.1 or WP_001097687.1 or WP_000153505.1 or SEKA_RS19140 | -
iad[c] amidohydrolase | H2O + Indole-3-acetamide => indole-3-acetate + Ammonium | cytosol | 3.5.1.4 | SEKA_RS27565 | -
N-Formyl-L-aspartate amidohydrolase | H2O + N-Formyl-L-aspartate <=> L-aspartate + Formate | cytosol | - | WP_000106464.1 or SEKA_RS10675 | -

Genes: 439842.1.1854_1.peg, SEKA_RS08630, SEKA_RS24055, SEKA_RS08645, WP_001095243.1, WP_001005548.1, SEKA_RS23800, 439842.1.1855_15.peg, SEKA_RS14600, WP_000009623.1, 439842.1.1857_11_8.peg, 439842.1.1856_9.peg, 439842.1.1858_7.peg, WP_000183988.1, WP_001075641.1, WP_001097687.1, WP_000153505.1, SEKA_RS19140, SEKA_RS27565, SEKA_RS08625, WP_001249475.1, WP_000106464.1, SEKA_RS10675, 439842.1.1861_5_4.peg, 439842.1.1859_6.peg, SEKA_RS08640, WP_001115206.1